One subsystem of 2702.526 (emmamglass/bacterialvaginosis_interactions), a genome-scale metabolic model of Gardnerella vaginalis: 3 reactions and 4 genes.
The model file names no subsystems; reactions are grouped by the subsystem or pathway that their identifiers have in BiGG, VMH, KEGG or MetaCyc, so a group may be only a fragment of its pathway.
Gene identifiers with a prefix, such as apv:Apar_0129, appear to be sequence matches in KEGG and can belong to other species.

- D-fructose-6-phosphate + Glyceraldehyde3-phosphate <-> D-Xylulose5-phosphate + D-Erythrose4-phosphate in the cytosol. Transketolase, Putative (EC 2.2.1.1), encoded by apv:Apar_0129 or gva:HMPREF0424_0902.
- Glycerone-phosphate + D-Erythrose4-phosphate <-> Sedoheptulose 1,7-bisphosphate in the cytosol. Sedoheptulose 1,7-Bisphosphate D-Glyceraldehyde-3-Phosphate-Lyase (EC 4.1.2.-, 4.1.2.13), encoded by gva:HMPREF0424_0114.
- 6-O-phosphonato-beta-D-fructofuranose + Phosphate -> H2O + Acetylphosphate + D-Erythrose4-phosphate in the cytosol. D-fructose-6-phosphate D-erythrose-4-phosphate-lyase (adding phosphate, acetyl-phosphate-forming) (EC 4.1.2.22), encoded by gvg:HMPREF0421_20576.

Subsystem: Carbon fixation in photosynthetic organisms